Pyruvate metabolism in an organism or community that the file does not name
Subsystem of bin45.mdl (vicru93/Community-scale-metabolic-modelling-in-AD), a genome-scale metabolic model of an organism or community that the file does not name. It holds 8 reactions and 10 genes.
The model file names no subsystems; reactions are grouped by the subsystem or pathway that their identifiers have in BiGG, VMH, KEGG or MetaCyc, so a group may be only a fragment of its pathway.

1. Acetyl phosphate phosphohydrolase (rxn00227_c0), EC 3.6.1.7
   H2O + Acetylphosphate => Phosphate + Acetate + H+  (cytosol)
   Genes: bin45_IDBA_re-assembly_contigs.fa_assembly.RAST.CDS.381 or bin45_IDBA_re-assembly_contigs.fa_assembly.RAST.CDS.241

2. Dihydrolipoamide:NAD+ oxidoreductase (rxn01241_c0), EC 1.8.1.4
   NAD + Dihydrolipoamide <=> NADH + H+ + Lipoamide  (cytosol)
   Genes: bin45_IDBA_re-assembly_contigs.fa_assembly.RAST.CDS.962 and bin45_IDBA_re-assembly_contigs.fa_assembly.RAST.CDS.962_mRNA

3. (R)-S-Lactoylglutathione methylglyoxal-lyase (isomerizing) (rxn01834_c0), EC 4.4.1.5
   (R)-S-Lactoylglutathione <=> GSH + 2-Oxopropanal  (cytosol)
   Genes: bin45_IDBA_re-assembly_contigs.fa_assembly.RAST.CDS.1472 and bin45_IDBA_re-assembly_contigs.fa_assembly.RAST.CDS.1472_mRNA

4. (S)-Malate:(acceptor) oxidoreductase (rxn00935_c0), EC 1.1.5.4
   L-Malate + FAD + H+ => Oxaloacetate + FADH2  (cytosol)

5. oxaloacetate carboxy-lyase (pyruvate-forming) (rxn00162_c0), EC 1.1.1.40, 4.1.1.3, 1.1.1.38, 4.1.1.112
   Oxaloacetate + H+ => CO2 + Pyruvate  (cytosol)
   Genes: bin45_IDBA_re-assembly_contigs.fa_assembly.RAST.CDS.1217_mRNA and bin45_IDBA_re-assembly_contigs.fa_assembly.RAST.CDS.1217

6. ATP:pyruvate,phosphate phosphotransferase (rxn00151_c0), EC 2.7.9.1
   ATP + Phosphate + Pyruvate => PPi + AMP + Phosphoenolpyruvate + 2 H+  (cytosol)
   Genes: bin45_IDBA_re-assembly_contigs.fa_assembly.RAST.CDS.2212 and bin45_IDBA_re-assembly_contigs.fa_assembly.RAST.CDS.2212_mRNA

7. phosphate:oxaloacetate carboxy-lyase (adding phosphate;phosphoenolpyruvate-forming) (rxn00251_c0), EC 4.1.1.31
   H2O + CO2 + Phosphoenolpyruvate => Phosphate + Oxaloacetate + H+  (cytosol)

8. (R)-Lactate:NAD+ oxidoreductase (rxn00500_c0), EC 1.1.1.28
   NADH + Pyruvate + H+ => NAD + D-Lactate  (cytosol)

Genes: bin45_IDBA_re-assembly_contigs.fa_assembly.RAST.CDS.1217_mRNA, bin45_IDBA_re-assembly_contigs.fa_assembly.RAST.CDS.1217, bin45_IDBA_re-assembly_contigs.fa_assembly.RAST.CDS.2212, bin45_IDBA_re-assembly_contigs.fa_assembly.RAST.CDS.2212_mRNA, bin45_IDBA_re-assembly_contigs.fa_assembly.RAST.CDS.381, bin45_IDBA_re-assembly_contigs.fa_assembly.RAST.CDS.241, bin45_IDBA_re-assembly_contigs.fa_assembly.RAST.CDS.962, bin45_IDBA_re-assembly_contigs.fa_assembly.RAST.CDS.962_mRNA, bin45_IDBA_re-assembly_contigs.fa_assembly.RAST.CDS.1472, bin45_IDBA_re-assembly_contigs.fa_assembly.RAST.CDS.1472_mRNA